Cardiolipin Biosynthesis CL(15:0/i-16:0/i-16:0/18:0) (SMP0205272, PW206965)

Organism: Homo sapiens
Category: Metabolic

Description
Cardiolipin (CL) is an important component of the inner mitochondrial membrane where it constitutes about 20% of the total lipid composition. It is essential for the optimal function of numerous enzymes that are involved in mitochondrial energy metabolism (Wikipedia). Cardiolipin biosynthesis occurs mainly in the mitochondria, but there also exists an alternative synthesis route for CDP-diacylglycerol that takes place in the endoplasmic reticulum. This second route may supplement this pathway. All membrane-localized enzymes are coloured dark green in the image. First, dihydroxyacetone phosphate (or glycerone phosphate) from glycolysis is used by the cytosolic enzyme glycerol-3-phosphate dehydrogenase [NAD(+)] to synthesize sn-glycerol 3-phosphate. Second, the mitochondrial outer membrane enzyme glycerol-3-phosphate acyltransferase esterifies an acyl-group to the sn-1 position of sn-glycerol 3-phosphate to form 1-acyl-sn-glycerol 3-phosphate (lysophosphatidic acid or LPA). Third, the enzyme 1-acyl-sn-glycerol-3-phosphate acyltransferase converts LPA into phosphatidic acid (PA or 1,2-diacyl-sn-glycerol 3-phosphate) by esterifying an acyl-group to the sn-2 position of the glycerol backbone. PA is then transferred to the inner mitochondrial membrane to continue cardiolipin synthesis. Fourth, magnesium-dependent phosphatidate cytidylyltransferase catalyzes the conversion of PA into CDP-diacylglycerol. Fifth, CDP-diacylglycerol--glycerol-3-phosphate 3-phosphatidyltransferase synthesizes phosphatidylglycerophosphate (PGP). Sixth, phosphatidylglycerophosphatase and protein-tyrosine phosphatase dephosphorylates PGP to form phosphatidylglycerol (PG). Last, cardiolipin synthase catalyzes the synthesis of cardiolipin by transferring a phosphatidyl group from a second CDP-diacylglycerol to PG. It requires a divalent metal cation cofactor.

Reactions among these elements
1. Dihydroxyacetone phosphate + NADH => Glycerol 3-phosphate + NAD; catalyst: Glycerol-3-phosphate dehydrogenase [NAD(+)], cytoplasmic (GPD1)
2. Pentadecanoyl-CoA + Glycerol 3-phosphate => Coenzyme A + LysoPA(15:0/0:0); catalyst: Glycerol-3-phosphate acyltransferase (GPAM), glycerol-3-phosphate acyltransferase

Proteins
Glycerol-3-phosphate dehydrogenase [NAD(+)], cytoplasmic (GPD1, P21695); 1-Acyl-sn-glycerol-3-phosphate acyltransferase epsilon (AGPAT5, Q9NUQ2); Phosphatidate cytidylyltransferase 2 (CDS2, O95674); CDP-diacylglycerol--glycerol-3-phosphate 3-phosphatidyltransferase, mitochondrial (PGS1, Q32NB8); Phosphatidylglycerophosphatase and protein-tyrosine phosphatase 1 (PTPMT1, Q8WUK0); Glycerol-3-phosphate acyltransferase

Genes in the diagram
GPAM

Metabolites
Coenzyme A; Cytidine monophosphate; Cytidine triphosphate; Dihydroxyacetone phosphate; Glycerol 3-phosphate; Hydrogen Ion; Isohexadecanoyl-CoA; LysoPA(15:0/0:0); NAD; NADH; Pentadecanoyl-CoA; PG(16:0/16:0); Phosphate; Pyrophosphate; Water

References
PMID 16678169, PMID 21173190, PMID 22409430, PMID 16460752, PMID 24549054, PMID 7772607, PMID 14702039, PMID 17974005